Taurine and hypotaurine metabolism - Heyndrickxia coagulans 36D1
KEGG pathway bag00430
Organism: Heyndrickxia coagulans 36D1 (Prokaryotes > Bacteria > Bacilli > Heyndrickxia)
Projected from a reference pathway through KEGG orthologs, so not all of it need apply to this organism.
Class: Metabolism > Metabolism of other amino acids

[Phosphate acetyltransferase-acetate kinase pathway, acetyl-CoA => acetate (module M00579, complete in this genome)]
1. Acetyl-CoA <=> Acetyl phosphate. Acetyl-CoA + Orthophosphate <=> CoA + Acetyl phosphate (R00230, EC 2.3.1.8). Catalysed by phosphate acetyltransferase: Bcoa_1406.
2. Acetyl phosphate <=> Acetate. ATP + Acetate <=> ADP + Acetyl phosphate (R00315, EC 2.7.2.1). Catalysed by acetate kinase: Bcoa_0287, Bcoa_2501.

[Further reactions]
Sulfoacetaldehyde => 2-Hydroxyethanesulfonate. 2-Hydroxyethanesulfonate + NAD+ <=> Sulfoacetaldehyde + NADH + H+ (R13009, EC 1.1.1.433). Catalysed by sulfoacetaldehyde reductase (NADH): Bcoa_0947.
L-Glutamate => 2-Oxoglutarate. L-Glutamate + NAD+ + H2O <=> 2-Oxoglutarate + Ammonia + NADH + H+ (R00243, EC 1.4.1.2). Catalysed by glutamate dehydrogenase: Bcoa_2938.
Taurine => 5-L-Glutamyl-taurine. (5-L-Glutamyl)-peptide + Taurine <=> Peptide + 5-L-Glutamyl-taurine (R01687, EC 2.3.2.2). Catalysed by gamma-glutamyltranspeptidase / glutathione hydrolase: Bcoa_0497.
Taurine + Pyruvate <=> Sulfoacetaldehyde + L-Alanine (R05652, EC 2.6.1.77). Catalysed by taurine-pyruvate aminotransferase: Bcoa_0555.
L-Alanine <=> Pyruvate. L-Alanine + NAD+ + H2O <=> Pyruvate + Ammonia + NADH + H+ (R00396, EC 1.4.1.1). Catalysed by alanine dehydrogenase: Bcoa_2504.

[Modules complete in this genome]
Phosphate acetyltransferase-acetate kinase pathway, acetyl-CoA => acetate (M00579)
